# Metabolic pathways - Streptomyces pristinaespiralis (part 4 of 9)
KEGG pathway spri01100
Organism: Streptomyces pristinaespiralis (Prokaryotes > Bacteria > Actinomycetota > Streptomyces)
Genes are placed on KEGG's reference pathway by orthology. The organism may not use every step.

[Tetrahydrofolate biosynthesis, GTP => THF (module M00126, partly present)]
(8) 6-(Hydroxymethyl)-7,8-dihydropterin <=> 6-Hydroxymethyl-7,8-dihydropterin diphosphate. ATP + 6-(Hydroxymethyl)-7,8-dihydropterin <=> AMP + 6-Hydroxymethyl-7,8-dihydropterin diphosphate (R03503, EC 2.7.6.3). Catalysed by 2-amino-4-hydroxy-6-hydroxymethyldihydropteridine diphosphokinase: SPRI_3422.
(9) From the product of step 7: 6-(Hydroxymethyl)-7,8-dihydropterin <=> Dihydropteroate. 6-(Hydroxymethyl)-7,8-dihydropterin + 4-Aminobenzoate <=> Dihydropteroate + H2O (R03066, EC 2.5.1.15). Catalysed by dihydropteroate synthase: SPRI_3419.
(10) From the product of step 8: 6-Hydroxymethyl-7,8-dihydropterin diphosphate <=> Dihydropteroate. 6-Hydroxymethyl-7,8-dihydropterin diphosphate + 4-Aminobenzoate <=> Diphosphate + Dihydropteroate (R03067, EC 2.5.1.15). Catalysed by dihydropteroate synthase: SPRI_3419.
(11) Dihydropteroate <=> Dihydrofolate. ATP + Dihydropteroate + L-Glutamate <=> ADP + Orthophosphate + Dihydrofolate (R02237, EC 6.3.2.12, 6.3.2.17). Catalysed by dihydrofolate synthase / folylpolyglutamate synthase: SPRI_4905.
(12) Dihydrofolate <=> Tetrahydrofolate. Reaction R00936 or R00939. No gene is listed for this step.

[Cobalamin biosynthesis, aerobic, uroporphyrinogen III => precorrin 2 => cobyrinate a,c-diamide (module M00925, partly present)]
(1) Uroporphyrinogen III <=> Precorrin 2. Reaction R03194 (SPRI_6011, SPRI_3353), as in step 6 of module M00846.
(2) Precorrin 2 <=> Precorrin 3A. S-Adenosyl-L-methionine + Precorrin 2 <=> S-Adenosyl-L-homocysteine + Precorrin 3A + H+ (R03948, EC 2.1.1.130). Catalysed by precorrin-2 C20-methyltransferase / precorrin-3B C17-methyltransferase: SPRI_5141.
(3) Precorrin 3A <=> Precorrin 3B. Precorrin 3A + Oxygen + NADH + H+ <=> Precorrin 3B + NAD+ + H2O (R05217, EC 1.14.13.83). Catalysed by precorrin-3B synthase: SPRI_5139.
(4) Precorrin 3B <=> Precorrin 4. S-Adenosyl-L-methionine + Precorrin 3B <=> S-Adenosyl-L-homocysteine + Precorrin 4 (R05180, EC 2.1.1.131). Catalysed by precorrin-2 C20-methyltransferase / precorrin-3B C17-methyltransferase: SPRI_5141.
(5) Precorrin 4 <=> Precorrin 5. S-Adenosyl-L-methionine + Precorrin 4 <=> S-Adenosyl-L-homocysteine + Precorrin 5 (R05181, EC 2.1.1.133). Catalysed by precorrin-4/cobalt-precorrin-4 C11-methyltransferase: SPRI_5145.
(6) Precorrin 5 <=> Precorrin 6X. Reaction R05219. No gene is listed for this step.
(7) Precorrin 6X <=> Precorrin 6Y. Precorrin 6Y + NADP+ <=> Precorrin 6X + NADPH + H+ (R05150, EC 1.3.1.54). Catalysed by precorrin-6A/cobalt-precorrin-6A reductase: SPRI_5142.
(8) Precorrin 6Y <=> Precorrin 8X. 2 S-Adenosyl-L-methionine + Precorrin 6Y <=> 2 S-Adenosyl-L-homocysteine + Precorrin 8X + CO2 (R05149, EC 2.1.1.132). Catalysed by precorrin-6B C5,15-methyltransferase / cobalt-precorrin-6B C5,C15-methyltransferase: SPRI_5146, SPRI_6009.
(9) Precorrin 8X <=> Hydrogenobyrinate (R05177, EC 5.4.99.61). Catalysed by precorrin-8X/cobalt-precorrin-8 methylmutase: SPRI_5140.
(10) Hydrogenobyrinate <=> Hydrogenobyrinate a,c diamide. Hydrogenobyrinate + 2 L-Glutamine + 2 ATP + 2 H2O <=> Hydrogenobyrinate a,c diamide + 2 Orthophosphate + 2 L-Glutamate + 2 ADP (R05224, EC 6.3.5.9). Catalysed by cobyrinic acid a,c-diamide synthase: SPRI_5669.
(11) Hydrogenobyrinate a,c diamide <=> Cob(II)yrinate a,c diamide. Hydrogenobyrinate a,c diamide + Cobalt ion + ATP + H2O <=> Cob(II)yrinate a,c diamide + Orthophosphate + ADP + H+ (R05227, EC 6.6.1.2). Catalysed by cobaltochelatase CobN: SPRI_5138.

[Lysine degradation, bacteria, L-lysine => glutarate => succinate/acetyl-CoA (module M00957, partly present)]
(1) L-Lysine <=> 5-Aminopentanamide. L-Lysine + Oxygen <=> 5-Aminopentanamide + CO2 + H2O (R00449, EC 1.13.12.2). Catalysed by lysine 2-monooxygenase: SPRI_6108.
(2) 5-Aminopentanamide <=> 5-Aminopentanoate. 5-Aminopentanamide + H2O <=> 5-Aminopentanoate + Ammonia (R02273, EC 3.5.1.30). Catalysed by 5-aminopentanamidase: SPRI_6107.
(3) 5-Aminopentanoate <=> 5-Oxopentanoate. 5-Aminopentanoate + 2-Oxoglutarate <=> 5-Oxopentanoate + L-Glutamate (R02274, EC 2.6.1.48). Catalysed by 4-aminobutyrate aminotransferase / (S)-3-amino-2-methylpropionate transaminase / 5-aminovalerate transaminase: SPRI_2209.
(4) 5-Oxopentanoate <=> Glutarate. 5-Oxopentanoate + NAD+ + H2O <=> Glutarate + NADH + H+ (R02401, EC 1.2.1.20). Catalysed by succinate-semialdehyde dehydrogenase / glutarate-semialdehyde dehydrogenase: SPRI_3108, SPRI_6706.
(5) Glutarate + 2-Oxoglutarate <=> (S)-2-Hydroxyglutarate + Succinate. Reaction R12216. No gene is listed for this step.
(6) (S)-2-Hydroxyglutarate <=> 2-Oxoglutarate. (S)-2-Hydroxyglutarate + Quinone <=> 2-Oxoglutarate + Hydroquinone (R12217, EC 1.1.5.13). Catalysed by (S)-2-hydroxyglutarate dehydrogenase: SPRI_3964.
(7) From the product of step 4: Glutarate <=> Glutaryl-CoA. Reaction R13035. No gene is listed for this step.
(8) Glutaryl-CoA <=> Crotonoyl-CoA. Glutaryl-CoA + Electron-transferring flavoprotein <=> Crotonoyl-CoA + Reduced electron-transferring flavoprotein + CO2 (R02488, EC 1.3.8.6). Catalysed by glutaryl-CoA dehydrogenase: SPRI_5782.
(9) Crotonoyl-CoA <=> (S)-3-Hydroxybutanoyl-CoA. Reaction R03026 (SPRI_2415, SPRI_1036), as in step 26 of module M00087.
(10) (S)-3-Hydroxybutanoyl-CoA <=> Acetoacetyl-CoA. Reaction R01975 (SPRI_1036), as in step 27 of module M00087.
(11) Acetoacetyl-CoA <=> Acetyl-CoA. Reaction R00238 (SPRI_1037, SPRI_1128, SPRI_2495, SPRI_4465, SPRI_5169, SPRI_5491, SPRI_6961, SPRI_1792), as in step 28 of module M00087.

[Riboflavin biosynthesis, plants and bacteria, GTP => riboflavin/FMN/FAD (module M00125, partly present)]
(1) GTP <=> 2,5-Diamino-6-(5-phospho-D-ribosylamino)pyrimidin-4(3H)-one. GTP + 4 H2O <=> Formate + 2,5-Diamino-6-(5-phospho-D-ribosylamino)pyrimidin-4(3H)-one + 2 Orthophosphate (R00425, EC 3.5.4.25). Catalysed by 3,4-dihydroxy 2-butanone 4-phosphate synthase / GTP cyclohydrolase II: SPRI_6120.
(2) 2,5-Diamino-6-(5-phospho-D-ribosylamino)pyrimidin-4(3H)-one <=> 5-Amino-6-(5'-phosphoribosylamino)uracil. 2,5-Diamino-6-(5-phospho-D-ribosylamino)pyrimidin-4(3H)-one + H2O <=> 5-Amino-6-(5'-phosphoribosylamino)uracil + Ammonia (R03459, EC 3.5.4.26). Catalysed by diaminohydroxyphosphoribosylaminopyrimidine deaminase / 5-amino-6-(5-phosphoribosylamino)uracil reductase: SPRI_6117.
(3) 5-Amino-6-(5'-phosphoribosylamino)uracil <=> 5-Amino-6-(5'-phospho-D-ribitylamino)uracil. 5-Amino-6-(5'-phospho-D-ribitylamino)uracil + NADP+ <=> 5-Amino-6-(5'-phosphoribosylamino)uracil + NADPH + H+ (R03458, EC 1.1.1.193). Catalysed by diaminohydroxyphosphoribosylaminopyrimidine deaminase / 5-amino-6-(5-phosphoribosylamino)uracil reductase: SPRI_6117.
(4) 5-Amino-6-(5'-phospho-D-ribitylamino)uracil <=> 5-Amino-6-(1-D-ribitylamino)uracil. Reaction R07280. No gene is listed for this step.
(5) New starting compound: D-Ribulose 5-phosphate <=> L-3,4-Dihydroxybutan-2-one 4-phosphate. D-Ribulose 5-phosphate <=> L-3,4-Dihydroxybutan-2-one 4-phosphate + Formate (R07281, EC 4.1.99.12). Catalysed by 3,4-dihydroxy 2-butanone 4-phosphate synthase / GTP cyclohydrolase II: SPRI_6120.
(6) 5-Amino-6-(1-D-ribitylamino)uracil + L-3,4-Dihydroxybutan-2-one 4-phosphate <=> 6,7-Dimethyl-8-(D-ribityl)lumazine. 5-Amino-6-(1-D-ribitylamino)uracil + L-3,4-Dihydroxybutan-2-one 4-phosphate <=> 6,7-Dimethyl-8-(D-ribityl)lumazine + 2 H2O + Orthophosphate (R04457, EC 2.5.1.78). Catalysed by 6,7-dimethyl-8-ribityllumazine synthase: SPRI_6121.
(7) 6,7-Dimethyl-8-(D-ribityl)lumazine <=> Riboflavin. 2 6,7-Dimethyl-8-(D-ribityl)lumazine <=> Riboflavin + 5-Amino-6-(1-D-ribitylamino)uracil (R00066, EC 2.5.1.9). Catalysed by riboflavin synthase: SPRI_6118.
(8) Riboflavin <=> FMN. ATP + Riboflavin <=> ADP + FMN (R00549, EC 2.7.1.26). Catalysed by riboflavin kinase / FMN adenylyltransferase: SPRI_2183.
(9) FMN <=> FAD. ATP + FMN <=> Diphosphate + FAD (R00161, EC 2.7.7.2). Catalysed by riboflavin kinase / FMN adenylyltransferase: SPRI_2183.

[Leucine degradation, leucine => acetoacetate + acetyl-CoA (module M00036, partly present)]
(1) L-Leucine <=> 4-Methyl-2-oxopentanoate. L-Leucine + 2-Oxoglutarate <=> 4-Methyl-2-oxopentanoate + L-Glutamate (R01090, EC 2.6.1.42). Catalysed by branched-chain amino acid aminotransferase: SPRI_2341, SPRI_6019.
(2) 4-Methyl-2-oxopentanoate + Enzyme N6-(lipoyl)lysine => [Dihydrolipoyllysine-residue (2-methylpropanoyl)transferase] S-(3-methylbutanoyl)dihydrolipoyllysine. 4-Methyl-2-oxopentanoate + Thiamin diphosphate <=> 3-Methyl-1-hydroxybutyl-ThPP + CO2 (R07601, EC 1.2.4.4). Catalysed by 2-oxoisovalerate dehydrogenase E1 component subunit alpha: SPRI_0191, SPRI_3704, SPRI_3721, SPRI_7162; 2-oxoisovalerate dehydrogenase E1 component subunit beta: SPRI_0190, SPRI_3703, SPRI_3720, SPRI_7163; 2-oxoisovalerate dehydrogenase E1 component: SPRI_0301, SPRI_7052. Then: 3-Methyl-1-hydroxybutyl-ThPP + Enzyme N6-(lipoyl)lysine <=> [Dihydrolipoyllysine-residue (2-methylpropanoyl)transferase] S-(3-methylbutanoyl)dihydrolipoyllysine + Thiamin diphosphate (R07602, EC 1.2.4.4). Catalysed by 2-oxoisovalerate dehydrogenase E1 component subunit alpha: SPRI_0191, SPRI_3704, SPRI_3721, SPRI_7162; 2-oxoisovalerate dehydrogenase E1 component subunit beta: SPRI_0190, SPRI_3703, SPRI_3720, SPRI_7163; 2-oxoisovalerate dehydrogenase E1 component: SPRI_0301, SPRI_7052.
(3) [Dihydrolipoyllysine-residue (2-methylpropanoyl)transferase] S-(3-methylbutanoyl)dihydrolipoyllysine <=> 3-Methylbutanoyl-CoA + Enzyme N6-(dihydrolipoyl)lysine. 3-Methylbutanoyl-CoA + Enzyme N6-(dihydrolipoyl)lysine <=> CoA + [Dihydrolipoyllysine-residue (2-methylpropanoyl)transferase] S-(3-methylbutanoyl)dihydrolipoyllysine (R04097, EC 2.3.1.168). Catalysed by 2-oxoisovalerate dehydrogenase E2 component (dihydrolipoyl transacylase): SPRI_3702, SPRI_3719.
(4) Enzyme N6-(dihydrolipoyl)lysine <=> Enzyme N6-(lipoyl)lysine. Reaction R07618 (SPRI_0819, SPRI_1688, SPRI_5319), as in step 6 of module M00009.
(5) From the product of step 3: 3-Methylbutanoyl-CoA <=> 3-Methylcrotonyl-CoA. 3-Methylbutanoyl-CoA + FAD <=> 3-Methylcrotonyl-CoA + FADH2 (R04095, EC 1.3.8.7). Catalysed by acyl-CoA dehydrogenase: SPRI_0399, SPRI_0405, SPRI_1833, SPRI_5854.
(6) 3-Methylcrotonyl-CoA <=> 3-Methylglutaconyl-CoA. ATP + 3-Methylcrotonyl-CoA + HCO3- <=> ADP + Orthophosphate + 3-Methylglutaconyl-CoA (R04138, EC 6.4.1.4). Catalysed by 3-methylcrotonyl-CoA carboxylase alpha subunit: SPRI_4765; 3-methylcrotonyl-CoA carboxylase beta subunit: SPRI_4766.
(7) 3-Methylglutaconyl-CoA <=> (S)-3-Hydroxy-3-methylglutaryl-CoA. Reaction R02085. No gene is listed for this step.
(8) (S)-3-Hydroxy-3-methylglutaryl-CoA <=> Acetoacetate. (S)-3-Hydroxy-3-methylglutaryl-CoA <=> Acetyl-CoA + Acetoacetate (R01360, EC 4.1.3.4). Catalysed by hydroxymethylglutaryl-CoA lyase: SPRI_4764.

[Methionine biosynthesis, aspartate => homoserine => methionine (module M00017, partly present)]
(1) L-Aspartate <=> 4-Phospho-L-aspartate. Reaction R00480 (SPRI_3467, SPRI_3562), as in step 1 of module M00016.
(2) 4-Phospho-L-aspartate <=> L-Aspartate 4-semialdehyde. Reaction R02291 (SPRI_3468, SPRI_3561, SPRI_4875), as in step 2 of module M00016.
(3) L-Aspartate 4-semialdehyde <=> L-Homoserine. Reaction R01773 (SPRI_2536), as in step 3 of module M00018. Alternatively: Reaction R01775 (SPRI_2536), as in step 3 of module M00018.
(4) L-Homoserine <=> O-Succinyl-L-homoserine. Reaction R01777. No gene is listed for this step.
(5) O-Succinyl-L-homoserine <=> L-Cystathionine. O-Succinyl-L-homoserine + L-Cysteine <=> L-Cystathionine + Succinate (R03260, EC 2.5.1.48). Catalysed by cystathionine gamma-synthase: SPRI_2931.
(6) From the product of step 3: L-Homoserine <=> O-Phospho-L-homoserine. Reaction R01771 (SPRI_2534), as in step 4 of module M00018.
(7) O-Phospho-L-homoserine <=> L-Cystathionine. Reaction R13363. No gene is listed for this step.
(8) L-Cystathionine <=> L-Homocysteine. L-Cystathionine + H2O <=> L-Homocysteine + Ammonia + Pyruvate (R01286, EC 4.4.1.13). Catalysed by cysteine-S-conjugate beta-lyase: SPRI_3595.
(9) L-Homocysteine <=> L-Methionine. 5-Methyltetrahydrofolate + L-Homocysteine <=> Tetrahydrofolate + L-Methionine (R00946, EC 2.1.1.13). Catalysed by 5-methyltetrahydrofolate--homocysteine methyltransferase: SPRI_0180, SPRI_5899, SPRI_7173.

[Phenylacetate degradation, phenylaxetate => acetyl-CoA/succinyl-CoA (module M00878, partly present)]
(1) Phenylacetic acid <=> Phenylacetyl-CoA. ATP + Phenylacetic acid + CoA <=> AMP + Diphosphate + Phenylacetyl-CoA (R02539, EC 6.2.1.30). Catalysed by phenylacetate-CoA ligase: SPRI_6951.
(2) Phenylacetyl-CoA <=> 2-(1,2-Epoxy-1,2-dihydrophenyl)acetyl-CoA. Phenylacetyl-CoA + Oxygen + NADPH + H+ <=> 2-(1,2-Epoxy-1,2-dihydrophenyl)acetyl-CoA + H2O + NADP+ (R09838, EC 1.14.13.149). Catalysed by ring-1,2-phenylacetyl-CoA epoxidase subunit PaaA: SPRI_3729; ring-1,2-phenylacetyl-CoA epoxidase subunit PaaB: SPRI_3730; ring-1,2-phenylacetyl-CoA epoxidase subunit PaaC: SPRI_3731; ring-1,2-phenylacetyl-CoA epoxidase subunit PaaD: SPRI_3732; ring-1,2-phenylacetyl-CoA epoxidase subunit PaaE: SPRI_3733.
(3) 2-(1,2-Epoxy-1,2-dihydrophenyl)acetyl-CoA <=> 2-Oxepin-2(3H)-ylideneacetyl-CoA (R09837, EC 5.3.3.18). Catalysed by 2-(1,2-epoxy-1,2-dihydrophenyl)acetyl-CoA isomerase: SPRI_2733, SPRI_4257.
(4) 2-Oxepin-2(3H)-ylideneacetyl-CoA <=> 3-Oxo-5,6-dehydrosuberyl-CoA semialdehyde. Reaction R09836. No gene is listed for this step.
(5) 3-Oxo-5,6-dehydrosuberyl-CoA semialdehyde <=> 3-Oxo-5,6-dehydrosuberyl-CoA. Reaction R09820. No gene is listed for this step.
(6) 3-Oxo-5,6-dehydrosuberyl-CoA <=> 5-Carboxy-2-pentenoyl-CoA. 3-Oxo-5,6-dehydrosuberyl-CoA + CoA <=> 5-Carboxy-2-pentenoyl-CoA + Acetyl-CoA (R09839, EC 2.3.1.223). Catalysed by 2-(1,2-epoxy-1,2-dihydrophenyl)acetyl-CoA isomerase: SPRI_2733, SPRI_4257.
(7) 5-Carboxy-2-pentenoyl-CoA <=> (3S)-3-Hydroxyadipyl-CoA. 5-Carboxy-2-pentenoyl-CoA + H2O <=> (3S)-3-Hydroxyadipyl-CoA (R06942, EC 4.2.1.17). Catalysed by enoyl-CoA hydratase: SPRI_2415; 3-hydroxyacyl-CoA dehydrogenase / enoyl-CoA hydratase / 3-hydroxybutyryl-CoA epimerase: SPRI_1036.
(8) (3S)-3-Hydroxyadipyl-CoA <=> 3-Oxoadipyl-CoA. (3S)-3-Hydroxyadipyl-CoA + NAD+ <=> 3-Oxoadipyl-CoA + NADH + H+ (R06941, EC 1.1.1.157, 1.1.1.35). Catalysed by 3-hydroxybutyryl-CoA dehydrogenase: SPRI_1123, SPRI_1328, SPRI_2509, SPRI_3724, SPRI_5961; 3-hydroxyacyl-CoA dehydrogenase / enoyl-CoA hydratase / 3-hydroxybutyryl-CoA epimerase: SPRI_1036.
(9) 3-Oxoadipyl-CoA <=> Succinyl-CoA. Succinyl-CoA + Acetyl-CoA <=> CoA + 3-Oxoadipyl-CoA (R00829, EC 2.3.1.16). Catalysed by acetyl-CoA acyltransferase: SPRI_5169, SPRI_5491, SPRI_1792.

[Shikimate pathway, phosphoenolpyruvate + erythrose-4P => chorismate (module M00022, partly present)]
(1) Phosphoenolpyruvate + D-Erythrose 4-phosphate <=> 2-Dehydro-3-deoxy-D-arabino-heptonate 7-phosphate. Phosphoenolpyruvate + D-Erythrose 4-phosphate + H2O <=> 2-Dehydro-3-deoxy-D-arabino-heptonate 7-phosphate + Orthophosphate (R01826, EC 2.5.1.54). Catalysed by 3-deoxy-7-phosphoheptulonate synthase: SPRI_5384.
(2) 2-Dehydro-3-deoxy-D-arabino-heptonate 7-phosphate <=> 3-Dehydroquinate. 2-Dehydro-3-deoxy-D-arabino-heptonate 7-phosphate <=> 3-Dehydroquinate + Orthophosphate (R03083, EC 4.2.3.4). Catalysed by 3-dehydroquinate synthase: SPRI_6072.
(3) 3-Dehydroquinate <=> 3-Dehydroshikimate. 3-Dehydroquinate <=> 3-Dehydroshikimate + H2O (R03084, EC 4.2.1.10). Catalysed by 3-dehydroquinate dehydratase II: SPRI_6073.
(4) 3-Dehydroshikimate <=> Shikimate. Reaction R02413. No gene is listed for this step.
(5) Shikimate <=> Shikimate 3-phosphate. ATP + Shikimate <=> ADP + Shikimate 3-phosphate (R02412, EC 2.7.1.71). Catalysed by shikimate kinase: SPRI_6071.
(6) Shikimate 3-phosphate <=> 5-O-(1-Carboxyvinyl)-3-phosphoshikimate. Phosphoenolpyruvate + Shikimate 3-phosphate <=> Orthophosphate + 5-O-(1-Carboxyvinyl)-3-phosphoshikimate (R03460, EC 2.5.1.19). Catalysed by 3-phosphoshikimate 1-carboxyvinyltransferase: SPRI_2660.
(7) 5-O-(1-Carboxyvinyl)-3-phosphoshikimate <=> Chorismate. 5-O-(1-Carboxyvinyl)-3-phosphoshikimate <=> Chorismate + Orthophosphate (R01714, EC 4.2.3.5). Catalysed by chorismate synthase: SPRI_6070.

[Tryptophan biosynthesis, chorismate => tryptophan (module M00023, partly present)]
(1) Chorismate <=> Anthranilate. Chorismate + Ammonia <=> Anthranilate + Pyruvate + H2O (R00985, EC 4.1.3.27). Catalysed by anthranilate synthase component I: SPRI_5465. Alternatively: Chorismate + L-Glutamine <=> Anthranilate + Pyruvate + L-Glutamate (R00986, EC 4.1.3.27). Catalysed by anthranilate synthase component I: SPRI_5465.
(2) Anthranilate <=> N-(5-Phospho-D-ribosyl)anthranilate. N-(5-Phospho-D-ribosyl)anthranilate + Diphosphate <=> Anthranilate + 5-Phospho-alpha-D-ribose 1-diphosphate (R01073, EC 2.4.2.18). Catalysed by anthranilate phosphoribosyltransferase: SPRI_0154, SPRI_0228, SPRI_5352, SPRI_7125, SPRI_7199.
(3) N-(5-Phospho-D-ribosyl)anthranilate <=> 1-(2-Carboxyphenylamino)-1-deoxy-D-ribulose 5-phosphate (R03509, EC 5.3.1.24). Catalysed by phosphoribosylanthranilate isomerase: SPRI_0223, SPRI_7130; phosphoribosyl isomerase A: SPRI_5456.
(4) 1-(2-Carboxyphenylamino)-1-deoxy-D-ribulose 5-phosphate <=> Indoleglycerol phosphate. 1-(2-Carboxyphenylamino)-1-deoxy-D-ribulose 5-phosphate <=> Indoleglycerol phosphate + CO2 + H2O (R03508, EC 4.1.1.48). Catalysed by indole-3-glycerol phosphate synthase: SPRI_0150, SPRI_5469, SPRI_7203.
(5) Indoleglycerol phosphate <=> L-Tryptophan. L-Serine + Indoleglycerol phosphate <=> L-Tryptophan + D-Glyceraldehyde 3-phosphate + H2O (R02722, EC 4.2.1.20). Catalysed by tryptophan synthase alpha chain: SPRI_0227, SPRI_5472, SPRI_7126; tryptophan synthase beta chain: SPRI_5471.

[De novo pyrimidine biosynthesis, glutamine (+ PRPP) => UMP (module M00051, partly present)]
(1) L-Glutamine <=> Carbamoyl phosphate. Reaction R00575 (SPRI_6085, SPRI_6084), as in step 2 of module M00978.
(2) Carbamoyl phosphate <=> N-Carbamoyl-L-aspartate. Carbamoyl phosphate + L-Aspartate <=> Orthophosphate + N-Carbamoyl-L-aspartate (R01397, EC 2.1.3.2). Catalysed by aspartate carbamoyltransferase catalytic subunit: SPRI_6081.
(3) N-Carbamoyl-L-aspartate <=> (S)-Dihydroorotate. (S)-Dihydroorotate + H2O <=> N-Carbamoyl-L-aspartate (R01993, EC 3.5.2.3). Catalysed by dihydroorotase: SPRI_6082.
(4) (S)-Dihydroorotate <=> Orotate. (S)-Dihydroorotate + Quinone <=> Orotate + Hydroquinone (R01868, EC 1.3.5.2). Catalysed by dihydroorotate dehydrogenase: SPRI_6086.
(5) Orotate + 5-Phospho-alpha-D-ribose 1-diphosphate <=> Orotidine 5'-phosphate. Orotidine 5'-phosphate + Diphosphate <=> Orotate + 5-Phospho-alpha-D-ribose 1-diphosphate (R01870, EC 2.4.2.10). Catalysed by orotate phosphoribosyltransferase: SPRI_3597.
(6) Orotidine 5'-phosphate <=> UMP. Orotidine 5'-phosphate <=> UMP + CO2 (R00965, EC 4.1.1.23). Catalysed by orotidine-5'-phosphate decarboxylase: SPRI_0830, SPRI_6087.

[F420 biosynthesis, archaea (module M00378, partly present)]
(1) 5-Amino-6-(1-D-ribitylamino)uracil <=> 5-Amino-5-(4-hydroxybenzyl)-6-(D-ribitylimino)-5,6-dihydrouracil. 5-Amino-6-(1-D-ribitylamino)uracil + L-Tyrosine + S-Adenosyl-L-methionine <=> 5-Amino-5-(4-hydroxybenzyl)-6-(D-ribitylimino)-5,6-dihydrouracil + Iminoglycine + L-Methionine + 5'-Deoxyadenosine (R12161, EC 2.5.1.147). Catalysed by FO synthase: SPRI_4317.
(2) 5-Amino-5-(4-hydroxybenzyl)-6-(D-ribitylimino)-5,6-dihydrouracil <=> 7,8-Didemethyl-8-hydroxy-5-deazariboflavin. 5-Amino-5-(4-hydroxybenzyl)-6-(D-ribitylimino)-5,6-dihydrouracil + S-Adenosyl-L-methionine <=> 7,8-Didemethyl-8-hydroxy-5-deazariboflavin + Ammonia + L-Methionine + 5'-Deoxyadenosine (R12162, EC 4.3.1.32). Catalysed by FO synthase: SPRI_4317.
(3) New starting compound: (2S)-2-Phospholactate <=> (2S)-Lactyl-2-diphospho-5'-guanosine. (2S)-2-Phospholactate + GTP <=> (2S)-Lactyl-2-diphospho-5'-guanosine + Diphosphate (R09397, EC 2.7.7.68). Catalysed by 2-phospho-L-lactate/phosphoenolpyruvate guanylyltransferase: SPRI_2301.
(4) (2S)-Lactyl-2-diphospho-5'-guanosine + 7,8-Didemethyl-8-hydroxy-5-deazariboflavin <=> Coenzyme F420-0. 7,8-Didemethyl-8-hydroxy-5-deazariboflavin + (2S)-Lactyl-2-diphospho-5'-guanosine <=> Coenzyme F420-0 + GMP (R09398, EC 2.7.8.28). Catalysed by LPPG:FO 2-phospho-L-lactate transferase: SPRI_4521.
(5) Coenzyme F420-0 <=> Coenzyme F420-1. Coenzyme F420-0 + GTP + L-Glutamate <=> Coenzyme F420-1 + GDP + Orthophosphate (R09399, EC 6.3.2.31). Catalysed by dehydro coenzyme F420 reductase / coenzyme F420-0:L-glutamate ligase / coenzyme F420-1:gamma-L-glutamate ligase: SPRI_4520.
(6) Coenzyme F420-1 <=> Coenzyme F420. Coenzyme F420-1 + GTP + L-Glutamate <=> Coenzyme F420 + GDP + Orthophosphate (R09400, EC 6.3.2.34). Catalysed by dehydro coenzyme F420 reductase / coenzyme F420-0:L-glutamate ligase / coenzyme F420-1:gamma-L-glutamate ligase: SPRI_4520.

[Thiamine biosynthesis, prokaryotes, AIR (+ DXP/glycine) => TMP/TPP (module M00895, partly present)]
(1) Sulfur-carrier protein <=> Adenylyl-[sulfur-carrier protein]. Reaction R07459. No gene is listed for this step.
(2) Adenylyl-[sulfur-carrier protein] <=> Thiocarboxy-[sulfur-carrier protein]. Reaction R07461. No gene is listed for this step.
(3) New starting compound: Glycine <=> Iminoglycine. Glycine + Oxygen <=> Iminoglycine + Hydrogen peroxide (R07463, EC 1.4.3.19). Catalysed by glycine oxidase: SPRI_5393.
(4) 1-Deoxy-D-xylulose 5-phosphate + Iminoglycine + Thiocarboxy-[sulfur-carrier protein] <=> 2-[(2R,5Z)-2-Carboxy-4-methylthiazol-5(2H)-ylidene]ethyl phosphate. 1-Deoxy-D-xylulose 5-phosphate + Iminoglycine + Thiocarboxy-[sulfur-carrier protein] <=> 2-[(2R,5Z)-2-Carboxy-4-methylthiazol-5(2H)-ylidene]ethyl phosphate + Sulfur-carrier protein + 2 H2O (R10247, EC 2.8.1.10). Catalysed by thiazole synthase: SPRI_5391.
(5) 2-[(2R,5Z)-2-Carboxy-4-methylthiazol-5(2H)-ylidene]ethyl phosphate <=> 2-(2-Carboxy-4-methylthiazol-5-yl)ethyl phosphate. Reaction R09977. No gene is listed for this step.
(6) New starting compound: Aminoimidazole ribotide <=> 4-Amino-2-methyl-5-(phosphooxymethyl)pyrimidine. Aminoimidazole ribotide + S-Adenosyl-L-methionine <=> 4-Amino-2-methyl-5-(phosphooxymethyl)pyrimidine + 5'-Deoxyadenosine + L-Methionine + Formate + CO (R03472, EC 4.1.99.17). Catalysed by phosphomethylpyrimidine synthase: SPRI_3840.
(7) 4-Amino-2-methyl-5-(phosphooxymethyl)pyrimidine <=> 4-Amino-5-hydroxymethyl-2-methylpyrimidine diphosphate. ATP + 4-Amino-2-methyl-5-(phosphooxymethyl)pyrimidine <=> ADP + 4-Amino-5-hydroxymethyl-2-methylpyrimidine diphosphate (R04509, EC 2.7.4.7). Catalysed by hydroxymethylpyrimidine/phosphomethylpyrimidine kinase: SPRI_2294.
(8) 4-Amino-5-hydroxymethyl-2-methylpyrimidine diphosphate + 2-(2-Carboxy-4-methylthiazol-5-yl)ethyl phosphate <=> Thiamin monophosphate. 4-Amino-5-hydroxymethyl-2-methylpyrimidine diphosphate + 2-(2-Carboxy-4-methylthiazol-5-yl)ethyl phosphate <=> Thiamin monophosphate + Diphosphate + CO2 (R10712, EC 2.5.1.3). Catalysed by thiamine-phosphate pyrophosphorylase: SPRI_5397.
(9) Thiamin monophosphate <=> Thiamin diphosphate. ATP + Thiamin monophosphate <=> ADP + Thiamin diphosphate (R00617, EC 2.7.4.16). Catalysed by thiamine-monophosphate kinase: SPRI_2295.

[NAD biosynthesis, tryptophan => quinolinate => NAD (module M00912, partly present)]
(1) L-Tryptophan <=> L-Formylkynurenine. L-Tryptophan + Oxygen <=> L-Formylkynurenine (R00678, EC 1.13.11.11). Catalysed by tryptophan 2,3-dioxygenase: SPRI_3591.
(2) L-Formylkynurenine <=> L-Kynurenine. Reaction R01959. No gene is listed for this step.
(3) L-Kynurenine <=> 3-Hydroxy-L-kynurenine. Reaction R01960. No gene is listed for this step.
(4) 3-Hydroxy-L-kynurenine <=> 3-Hydroxyanthranilate. 3-Hydroxy-L-kynurenine + H2O <=> 3-Hydroxyanthranilate + L-Alanine (R02668, EC 3.7.1.3). Catalysed by kynureninase: SPRI_3590.
(5) 3-Hydroxyanthranilate <=> 2-Amino-3-carboxymuconate semialdehyde. Reaction R02665. No gene is listed for this step.
(6) 2-Amino-3-carboxymuconate semialdehyde <=> Quinolinate. Quinolinate + H2O <=> 2-Amino-3-carboxymuconate semialdehyde (R04293). Non-enzymatic.
(7) Quinolinate <=> Nicotinate D-ribonucleotide. Reaction R03348 (SPRI_3401), as in step 3 of module M00115.
(8) Nicotinate D-ribonucleotide <=> Deamino-NAD+. Reaction R03005 (SPRI_4943, SPRI_5759), as in step 4 of module M00115.
(9) Deamino-NAD+ <=> NAD+. Reaction R00257 (SPRI_5261), as in step 5 of module M00115.

[Pyrimidine degradation, uracil => beta-alanine, thymine => 3-aminoisobutanoate (module M00046, partly present)]
(1) Uracil <=> 5,6-Dihydrouracil. Reaction R00978 or R00977. No gene is listed for this step.
(2) 5,6-Dihydrouracil <=> 3-Ureidopropionate. 5,6-Dihydrouracil + H2O <=> 3-Ureidopropionate (R02269, EC 3.5.2.2). Catalysed by dihydropyrimidinase: SPRI_1370.
(3) 3-Ureidopropionate <=> beta-Alanine. 3-Ureidopropionate + H2O <=> beta-Alanine + CO2 + Ammonia (R00905, EC 3.5.1.6). Catalysed by beta-ureidopropionase: SPRI_1372; beta-ureidopropionase / N-carbamoyl-L-amino-acid hydrolase: SPRI_4479.
(4) New starting compound: Thymine <=> (R)-5,6-Dihydrothymine. Reaction R01415 or R11026. No gene is listed for this step.
(5) (R)-5,6-Dihydrothymine <=> (R)-3-Ureidoisobutyrate. (R)-5,6-Dihydrothymine + H2O <=> (R)-3-Ureidoisobutyrate (R03055, EC 3.5.2.2). Catalysed by dihydropyrimidinase: SPRI_1370.
(6) (R)-3-Ureidoisobutyrate <=> (R)-3-Amino-2-methylpropanoate. (R)-3-Ureidoisobutyrate + H2O <=> (R)-3-Amino-2-methylpropanoate + CO2 + Ammonia (R04666, EC 3.5.1.6). Catalysed by beta-ureidopropionase: SPRI_1372; beta-ureidopropionase / N-carbamoyl-L-amino-acid hydrolase: SPRI_4479.

[ADP-LDmanHep biosynthesis, sedoheptulose-7P => ADP-LDmanHep (module M00064, partly present)]
(1) Sedoheptulose 7-phosphate <=> D-glycero-beta-D-manno-Heptose 7-phosphate (R05645, EC 5.3.1.28). Catalysed by D-sedoheptulose 7-phosphate isomerase: SPRI_1884.
(2) D-glycero-beta-D-manno-Heptose 7-phosphate <=> D-glycero-beta-D-manno-Heptose 1,7-bisphosphate. ATP + D-glycero-beta-D-manno-Heptose 7-phosphate <=> ADP + D-glycero-beta-D-manno-Heptose 1,7-bisphosphate (R05646, EC 2.7.1.167). Catalysed by D-beta-D-heptose 7-phosphate kinase / D-beta-D-heptose 1-phosphate adenosyltransferase: SPRI_1883.
(3) D-glycero-beta-D-manno-Heptose 1,7-bisphosphate <=> D-glycero-beta-D-manno-Heptose 1-phosphate. D-glycero-beta-D-manno-Heptose 1,7-bisphosphate + H2O <=> D-glycero-beta-D-manno-Heptose 1-phosphate + Orthophosphate (R05647, EC 3.1.3.82). Catalysed by D-glycero-D-manno-heptose 1,7-bisphosphate phosphatase: SPRI_1888.
(4) D-glycero-beta-D-manno-Heptose 1-phosphate <=> ADP-D-glycero-beta-D-manno-heptose. ATP + D-glycero-beta-D-manno-Heptose 1-phosphate <=> Diphosphate + ADP-D-glycero-beta-D-manno-heptose (R05644, EC 2.7.7.70). Catalysed by D-beta-D-heptose 7-phosphate kinase / D-beta-D-heptose 1-phosphate adenosyltransferase: SPRI_1883.
(5) ADP-D-glycero-beta-D-manno-heptose <=> ADP-L-glycero-beta-D-manno-heptose. Reaction R05176. No gene is listed for this step.

[Tyrosine degradation, tyrosine => homogentisate (module M00044, partly present)]
(1) L-Tyrosine <=> 3-(4-Hydroxyphenyl)pyruvate. L-Tyrosine + 2-Oxoglutarate <=> 3-(4-Hydroxyphenyl)pyruvate + L-Glutamate (R00734, EC 2.6.1.1, 2.6.1.9). Catalysed by aspartate aminotransferase: SPRI_3209; histidinol-phosphate aminotransferase: SPRI_3844, SPRI_5452, SPRI_5666.
(2) 3-(4-Hydroxyphenyl)pyruvate <=> Homogentisate. 3-(4-Hydroxyphenyl)pyruvate + Oxygen <=> Homogentisate + CO2 (R02521, EC 1.13.11.27). Catalysed by 4-hydroxyphenylpyruvate dioxygenase: SPRI_4623.
(3) Homogentisate <=> 4-Maleylacetoacetate. Homogentisate + Oxygen <=> 4-Maleylacetoacetate (R02519, EC 1.13.11.5). Catalysed by homogentisate 1,2-dioxygenase: SPRI_5827.
(4) 4-Maleylacetoacetate <=> 4-Fumarylacetoacetate. Reaction R03181. No gene is listed for this step.
(5) 4-Fumarylacetoacetate <=> Acetoacetate + Fumarate. Acetoacetate + Fumarate <=> 4-Fumarylacetoacetate + H2O (R01364, EC 3.7.1.2). Catalysed by fumarylacetoacetase: SPRI_3259.

[Trehalose biosynthesis, D-glucose-1P => trehalose (module M00565, partly present)]
(1) D-Glucose 1-phosphate <=> ADP-glucose. Reaction R00948. No gene is listed for this step.
(2) ADP-glucose <=> Amylose. Reaction R02421. No gene is listed for this step.
(3) Amylose <=> Starch (R02110, EC 2.4.1.18). Catalysed by 1,4-alpha-glucan branching enzyme: SPRI_2445.
(4) Starch <=> Maltodextrin. Starch + n H2O <=> (n+1) Maltodextrin (R11261, EC 3.2.1.68). Catalysed by isoamylase: SPRI_1685, SPRI_2418.
(5) Maltodextrin <=> 1-alpha-D-[(1->4)-alpha-D-Glucosyl](n-1)-alpha-D-glucopyranoside (R01824, EC 5.4.99.15). Catalysed by (1->4)-alpha-D-glucan 1-alpha-D-glucosylmutase: SPRI_1686.
(6) 1-alpha-D-[(1->4)-alpha-D-Glucosyl](n-1)-alpha-D-glucopyranoside <=> alpha,alpha-Trehalose. 1-alpha-D-[(1->4)-alpha-D-Glucosyl](n-1)-alpha-D-glucopyranoside + H2O <=> alpha,alpha-Trehalose + Maltodextrin (R11256, EC 3.2.1.141). Catalysed by maltooligosyltrehalose trehalohydrolase: SPRI_1692.

[Fatty acid biosynthesis, initiation (module M00082, partly present)]
(1) Acetyl-CoA <=> Malonyl-CoA. ATP + Acetyl-CoA + HCO3- <=> ADP + Orthophosphate + Malonyl-CoA (R00742, EC 6.4.1.2). Catalysed by acetyl-CoA carboxylase, biotin carboxylase subunit: SPRI_3474; acetyl-CoA carboxylase biotin carboxyl carrier protein: SPRI_3475; acetyl-CoA/propionyl-CoA/long-chain acyl-CoA carboxylase, biotin carboxylase, biotin carboxyl carrier protein: SPRI_0389, SPRI_2955.
(2) Malonyl-CoA <=> Malonyl-[acyl-carrier protein]. Malonyl-CoA + Acyl-carrier protein <=> CoA + Malonyl-[acyl-carrier protein] (R01626, EC 2.3.1.39). Catalysed by [acyl-carrier-protein] S-malonyltransferase: SPRI_5072.
(3) From the substrate of step 1: Acetyl-CoA <=> Acetyl-[acyl-carrier protein]. Reaction R01624. No gene is listed for this step.
(4) Acetyl-[acyl-carrier protein] + Malonyl-[acyl-carrier protein] <=> Acetoacetyl-[acp]. Acetyl-[acyl-carrier protein] + Malonyl-[acyl-carrier protein] <=> Acetoacetyl-[acp] + CO2 + Acyl-carrier protein (R04355, EC 2.3.1.179). Catalysed by 3-oxoacyl-[acyl-carrier-protein] synthase II: SPRI_0159, SPRI_5069, SPRI_7194.
- Alternative to steps 3-4: Acetyl-CoA + Malonyl-[acyl-carrier protein] <=> Acetoacetyl-[acp]. Acetyl-CoA + Malonyl-[acyl-carrier protein] <=> Acetoacetyl-[acp] + CoA + CO2 (R10707, EC 2.3.1.180). Catalysed by 3-oxoacyl-[acyl-carrier-protein] synthase III: SPRI_0140, SPRI_0166, SPRI_0264, SPRI_1257, SPRI_5071, SPRI_7089, SPRI_7187, SPRI_7213.

[Semi-phosphorylative Entner-Doudoroff pathway, gluconate => glycerate-3P (module M00308, partly present)]
(1) D-Gluconic acid <=> 2-Dehydro-3-deoxy-D-gluconate. Reaction R01538. No gene is listed for this step.
(2) 2-Dehydro-3-deoxy-D-gluconate <=> 2-Dehydro-3-deoxy-6-phospho-D-gluconate. ATP + 2-Dehydro-3-deoxy-D-gluconate <=> ADP + 2-Dehydro-3-deoxy-6-phospho-D-gluconate (R01541, EC 2.7.1.45). Catalysed by 2-dehydro-3-deoxygluconokinase: SPRI_2871.
(3) 2-Dehydro-3-deoxy-6-phospho-D-gluconate <=> D-Glyceraldehyde 3-phosphate + Pyruvate (R05605, EC 4.1.2.14). Catalysed by 2-dehydro-3-deoxyphosphogluconate aldolase / (4S)-4-hydroxy-2-oxoglutarate aldolase: SPRI_5212.
(4) D-Glyceraldehyde 3-phosphate <=> 3-Phospho-D-glyceroyl phosphate. Reaction R01061 (SPRI_5582, SPRI_6547), as in step 6 of module M00001.
(5) 3-Phospho-D-glyceroyl phosphate <=> 3-Phospho-D-glycerate. Reaction R01512 (SPRI_5583), as in step 7 of module M00001.
